Transport, extracellular in Muribaculum intestinale YL27
Subsystem of EMBL GEMs Muribaculum intestinale YL27, a genome-scale metabolic model of Muribaculum intestinale YL27. It holds 30 reactions and 14 genes.
The model file names no subsystems; reactions are grouped by the subsystem or pathway that their identifiers have in BiGG, VMH, KEGG or MetaCyc, so a group may be only a fragment of its pathway.

reaction | equation | compartment | EC | gene rule | PMID
ACALDt: Acetaldehyde reversible transport | Acetaldehyde [extracellular space] <-> Acetaldehyde [cytosol] | several | - | none (spontaneous) | -
ALAt2r: L alanine reversible transport via proton symport | L-Alanine [extracellular space] + H+ [extracellular space] <-> L-Alanine [cytosol] + H+ [cytosol] | several | - | A4V02_RS09250 [WP_068961169_1] | -
CHLt2: Choline transport via proton symport | Choline [extracellular space] + H+ [extracellular space] <-> Choline [cytosol] + H+ [cytosol] | several | - | - | -
CO2t: CO2 transporter via diffusion | CO2 [extracellular space] <-> CO2 [cytosol] | several | - | none (spontaneous) | -
DADNt2: Deoxyadenosine transport in via proton symport | Deoxyadenosine [extracellular space] + H+ [extracellular space] -> Deoxyadenosine [cytosol] + H+ [cytosol] | several | - | A4V02_RS08295 [WP_068961013_1] | -
DCYTt2: Deoxycytidine transport in via proton symport | Deoxycytidine [extracellular space] + H+ [extracellular space] -> Deoxycytidine [cytosol] + H+ [cytosol] | several | - | A4V02_RS08295 [WP_068961013_1] | -
DGSNt2: Deoxyguanosine transport in via proton symport | Deoxyguanosine [extracellular space] + H+ [extracellular space] -> Deoxyguanosine [cytosol] + H+ [cytosol] | several | - | A4V02_RS08295 [WP_068961013_1] | -
DINSt2: Deoxyinosine transport in via proton symport | Deoxyinosine [extracellular space] + H+ [extracellular space] -> Deoxyinosine [cytosol] + H+ [cytosol] | several | - | A4V02_RS08295 [WP_068961013_1] | -
D_LACt2: D lactate transport via proton symport | H+ [extracellular space] + D-Lactate [extracellular space] <-> H+ [cytosol] + D-Lactate [cytosol] | several | - | - | -
DURIt2: Deoxyuridine transport in via proton symport | Deoxyuridine [extracellular space] + H+ [extracellular space] -> Deoxyuridine [cytosol] + H+ [cytosol] | several | - | A4V02_RS08295 [WP_068961013_1] | -
ETHAt: Ethanolamine transport via diffusion  extracellular | Ethanolamine [extracellular space] <-> Ethanolamine [cytosol] | several | - | - | -
FUCt: L-fucose transport via proton symport | L-Fucose [extracellular space] + H+ [extracellular space] <-> L-Fucose [cytosol] + H+ [cytosol] | several | - | fucP [WP_068960521_1] | -
GLCt2: D-glucose transport in via proton symport | D-Glucose [extracellular space] + H+ [extracellular space] -> D-Glucose [cytosol] + H+ [cytosol] | several | - | WP_084273886.1 | -
GLYALDt: Glyceraldehyde facilitated diffusion | D-Glyceraldehyde [extracellular space] <-> D-Glyceraldehyde [cytosol] | several | - | A4V02_RS10025 [WP_068961291_1] | -
GLYCLTt2r: Glycolate transport via proton symport, reversible | Glycolate [extracellular space] + H+ [extracellular space] <-> Glycolate [cytosol] + H+ [cytosol] | several | - | - | -
GLYCt: Glycerol transport via channel | Glycerol [cytosol] <-> Glycerol [extracellular space] | several | - | A4V02_RS10025 [WP_068961291_1] | -
GSNt2: Guanosine transport in via proton symport | Guanosine [extracellular space] + H+ [extracellular space] -> Guanosine [cytosol] + H+ [cytosol] | several | - | A4V02_RS08295 [WP_068961013_1] | -
H2Ot: H2O transport via diffusion | H2O [extracellular space] <-> H2O [cytosol] | several | - | A4V02_RS12840 [WP_068961774_1] (can also be spontaneous) | -
H2St | Hydrogen sulfide [extracellular space] <-> Hydrogen sulfide [cytosol] | several | - | none (spontaneous) | -
Kt2r: Potassium reversible transport  via proton symport | H+ [extracellular space] + Potassium [extracellular space] -> H+ [cytosol] + Potassium [cytosol] | several | - | A4V02_RS05130 [WP_084273984_1] or WP_084274234.1 | -
LCTSt: Lactose transport via proton symport | H+ [extracellular space] + Lactose [extracellular space] <-> H+ [cytosol] + Lactose [cytosol] | several | - | - | -
MELIBt2: Melibiose transport in via symport | H+ [extracellular space] + Melibiose [extracellular space] -> H+ [cytosol] + Melibiose [cytosol] | several | - | - | -
NAt3_1: Sodium proton antiporter  HNA is 11 | Sodium [cytosol] + H+ [extracellular space] -> H+ [cytosol] + Sodium [extracellular space] | several | - | A4V02_RS00475 [WP_068959770_1] or nhaA [WP_068959855_1] or A4V02_RS08940 [WP_068961117_1] | -
NH4t: Ammonia reversible transport | Ammonium [extracellular space] <-> Ammonium [cytosol] | several | - | A4V02_RS02235 [WP_068960037_1] (can also be spontaneous) | -
O2t: O2 transport  diffusion | O2 [extracellular space] <-> O2 [cytosol] | several | - | none (spontaneous) | -
PIt2r: Phosphate reversible transport via symport | H+ [extracellular space] + Phosphate [extracellular space] <-> H+ [cytosol] + Phosphate [cytosol] | several | - | WP_084274026.1 | -
SPMDt3: Spermidine transport out via proton antiport | Spermidine [cytosol] + H+ [extracellular space] -> H+ [cytosol] + Spermidine [extracellular space] | several | - | A4V02_RS10405 [WP_068961349_1] | -
UREAt: Urea transport via facilitate diffusion | Urea [extracellular space] <-> Urea [cytosol] | several | - | A4V02_RS10025 [WP_068961291_1] | -
URIt2: Uridine transport in via proton symport | H+ [extracellular space] + Uridine [extracellular space] -> H+ [cytosol] + Uridine [cytosol] | several | - | A4V02_RS08295 [WP_068961013_1] | -
XTSNt2: Xanthosine transport in via proton symport | H+ [extracellular space] + Xanthosine [extracellular space] <-> H+ [cytosol] + Xanthosine [cytosol] | several | - | A4V02_RS08295 [WP_068961013_1] | -

Genes: A4V02_RS09250, A4V02_RS08295, fucP, WP_084273886.1, A4V02_RS10025, A4V02_RS12840, A4V02_RS05130, WP_084274234.1, A4V02_RS00475, nhaA, A4V02_RS08940, A4V02_RS02235, WP_084274026.1, A4V02_RS10405